AGORA2 Escherichia coli 2862600: Aminosugar metabolism
Organism: Escherichia coli 2862600
17 reactions and 36 genes.

reaction | equation | compartment | EC | gene rule | PMID
ACNML: N-Acetylneuraminate lyase | N-acetylneuraminate → N-acetyl-D-mannosamine + Pyruvate | cytosol | 4.1.3.3 | (WP_000224714.1 or EC2862600_RS19305) or (EC2862600_RS19305 or WP_000224714.1) | -
AMANK: N-Acetyl-D-Mannosamine Kinase | N-acetyl-D-mannosamine + ATP → N-acetyl-D-mannosamine 6-phosphate(2-) + ADP + proton | cytosol | 2.7.1.60 | EC2862600_RS19290 or WP_000209020.1 | -
AMANAPEr: N-acetylmannosamine 6-phosphate epimerase | N-acetyl-D-mannosamine 6-phosphate(2-) ⇌ N-acetyl-D-glucosamine 6-phosphate(2-) | cytosol | 5.1.3.9 | WP_001300570.1 or EC2862600_RS19295 | -
ACGAMPM: Phosphoacetylglucosamine Mutase | N-acetyl-D-glucosamine 6-phosphate(2-) ⇌ N-Acetyl-D-glucosamine 1-phosphate | cytosol | 5.4.2.3 | WP_000090611.1 or WP_000816471.1 or EC2862600_RS25530 | -
UAGDP: UDP-N-Acetylglucosamine Diphosphorylase | N-Acetyl-D-glucosamine 1-phosphate + proton + UTP → Diphosphate + UDP-N-acetyl-alpha-D-glucosamine(2-) | cytosol | 2.7.7.23 | 1116024.3.4323_5_4.peg | -
UAG2E: UDP-N-acetylglucosamine 2-epimerase | UDP-N-acetyl-alpha-D-glucosamine(2-) ⇌ UDP-N-acetyl-D-mannosamine | cytosol | 5.1.3.14 | WP_032141272.1 or EC2862600_RS22165 or WP_001506084.1 or EC2862600_RS17905 or EC2862600_RS12055 or WP_000866670.1 | -
UACMAMO: UDP-N-acetyl-D-mannosamine oxidoreductase | Water + 2 Nicotinamide adenine dinucleotide + UDP-N-acetyl-D-mannosamine → 3 proton + 2 Nicotinamide adenine dinucleotide - reduced + UDP-N-acetyl-D-mannosaminouronate | cytosol | 1.1.1.336 | EC2862600_RS22170 or WP_001401115.1 or EC2862600_RS17900 or WP_000006621.1 | -
UAG2EMA: UDP-N-acetyl-D-glucosamine 2-epimerase (Hydrolysis) | Water + UDP-N-acetyl-alpha-D-glucosamine(2-) ⇌ N-acetyl-D-mannosamine + proton + UDP | cytosol | 3.2.1.183, 5.1.3.14, 5.1.3.7 | EC2862600_RS17905 or EC2862600_RS12055 or WP_000866670.1 or EC2862600_RS22165 or WP_032141272.1 or WP_001506084.1 | -
UAG4E: UDP-N-Acetylglucosamine 4-Epimerase | UDP-N-acetyl-alpha-D-glucosamine(2-) ⇌ UDP-N-acetyl-D-galactosamine(2-) | cytosol | 5.1.3.7 | EC2862600_RS05170 or (EC2862600_RS05170 or WP_001265438.1) | -
UAGAAT: UDP-N-acetylglucosamine acyltransferase | (R)-3-Hydroxytetradecanoyl-[acyl-carrier protein] + UDP-N-acetyl-alpha-D-glucosamine(2-) ⇌ acyl carrier protein + UDP-3-O-(3-hydroxytetradecanoyl)-N-acetylglucosamine | cytosol | 2.3.1.129 | EC2862600_RS02110 or WP_000565966.1 | -
UAGCVT_r: UDP-N-acetylglucosamine 1-carboxyvinyltransferase (EC 2.5.1.7) | Phosphoenolpyruvate + UDP-N-acetyl-alpha-D-glucosamine(2-) ⇌ hydrogenphosphate + UDP-N-acetyl-3-O-(1-carboxyvinyl)-D-glucosamine | cytosol | 2.5.1.7 | EC2862600_RS19150 or WP_000357259.1 | -
AGDC: N-Acetylglucosamine-6-Phosphate Deacetylase | N-acetyl-D-glucosamine 6-phosphate(2-) + Water → Acetate + D-Glucosamine 6-phosphate | cytosol | 3.5.1.25 | WP_001329081.1 or EC2862600_RS04705 or WP_000271154.1 | -
G6PDA: Glucosamine-6-Phosphate Deaminase | D-Glucosamine 6-phosphate + Water → D-Fructose 6-phosphate + Ammonium | cytosol | 3.5.99.6 | WP_001237072.1 or EC2862600_RS04710 or WP_001401364.1 | -
GF6PTA: Glutamine-Fructose-6-Phosphate Transaminase | D-Fructose 6-phosphate + L-glutamine → D-Glucosamine 6-phosphate + L-glutamate | cytosol | 2.6.1.16 | 1116024.3.4322.peg | -
AHEXASE3: Hexosaminidase | N,N-diacetylchitobiose + Water ⇌ 2 N-acetyl-D-glucosamine | cytosol | 3.2.1.52 | WP_001400218.1 | -
G4E: UDPglucosamine 4-epimerase | UDP-glucosamine ⇌ UDP-galactosamine | cytosol | - | WP_001265438.1 or EC2862600_RS05170 | -
HEX10: Hexokinase (D-Glucosamine:ATP) | ATP + D-Glucosamine → ADP + D-Glucosamine 6-phosphate + proton | cytosol | 2.7.1.1, 2.7.1.8 | EC2862600_RS12785 or WP_001208132.1 | -

Genes: WP_000090611.1, WP_000816471.1, EC2862600_RS25530, WP_000224714.1, EC2862600_RS19305, WP_001329081.1, EC2862600_RS04705, WP_000271154.1, WP_001400218.1, WP_001300570.1, EC2862600_RS19295, EC2862600_RS19290, WP_000209020.1, WP_001265438.1, EC2862600_RS05170, WP_001237072.1, EC2862600_RS04710, WP_001401364.1, 1116024.3.4322.peg, EC2862600_RS12785, WP_001208132.1, EC2862600_RS22170, WP_001401115.1, EC2862600_RS17900, WP_000006621.1, WP_032141272.1, EC2862600_RS22165, WP_001506084.1, EC2862600_RS17905, EC2862600_RS12055, WP_000866670.1, EC2862600_RS02110, WP_000565966.1, EC2862600_RS19150, WP_000357259.1, 1116024.3.4323_5_4.peg